Model Exported from COBRA Toolbox (emilpaulitz/PCM): Nicotinate and nicotinamide metabolism
Organism: an organism or community that the file does not name
13 reactions and 2 genes.

1. NAD+ phosphohydrolase, EC 3.6.1.22, 3.6.1.9
   H2O, water + NAD+ + 0.00900115 prot_Q94A82 -> Adenosine 5-monophosphate + 2 H+, proton + Nicotinamide D-ribonucleotide  (chloroplast)
   Genes: At5g20070
   Note: Imported from aragem model, gpr from Uniprot

2. ATP:nicotinamide-nucleotide adenylyltransferase, EC 2.7.7.1, 2.7.7.18
   Adenosine 5-triphosphate + H+, proton + Nicotinamide D-ribonucleotide + 0.448082 prot_standard -> Diphosphate, Pyrophosphate + NAD+  (chloroplast)
   Note: Evidence and GPR from Uniprot or BRENDA

3. nicotinamide amidohydrolase, EC 3.5.1.19
   H2O, water + H+, proton + Nicotinamide + 0.448082 prot_standard -> Nicotinate + Ammonia  (chloroplast)
   Note: Evidence and GPR from Uniprot or BRENDA

4. 5-phospho-alpha-D-ribose 1-diphosphate:nicotinate ligase (ADP, diphosphate-forming), EC 6.3.4.21
   H2O, water + Adenosine 5-triphosphate + Nicotinate + 5-Phosphoribosyl 1-pyrophosphate + 0.448082 prot_standard -> Adenosine 5-diphosphate + Orthophosphate + Diphosphate, Pyrophosphate + H+, proton + Nicotinic acid ribonucleotide  (chloroplast)
   Note: Evidence and GPR from Uniprot or BRENDA

5. ATP:nicotinamide-nucleotide adenylyltransferase, EC 2.7.7.1, 2.7.7.18
   Adenosine 5-triphosphate + H+, proton + Nicotinic acid ribonucleotide + 0.448082 prot_standard -> Diphosphate, Pyrophosphate + Deamino-NAD+  (chloroplast)
   Note: Evidence and GPR from Uniprot or BRENDA

6. deamido-NAD+:ammonia ligase (AMP-forming), EC 6.3.1.5, 6.3.5.1
   Adenosine 5-triphosphate + Deamino-NAD+ + Ammonia + 0.448082 prot_standard -> Adenosine 5-monophosphate + Diphosphate, Pyrophosphate + H+, proton + NAD+  (chloroplast)
   Note: Evidence and GPR from Uniprot or BRENDA

7. deamido-NAD+:L-glutamine amido-ligase (AMP-forming), EC 6.3.5.1
   H2O, water + Adenosine 5-triphosphate + Glutamine + Deamino-NAD+ + 0.448082 prot_standard -> Adenosine 5-monophosphate + Diphosphate, Pyrophosphate + Glutamate + H+, proton + NAD+  (chloroplast)
   Note: Evidence and GPR from Uniprot or BRENDA

8. deamino-NAD+ nucleotidohydrolase, EC 3.6.1.22, 3.6.1.9
   H2O, water + Deamino-NAD+ + 0.00900115 prot_Q94A82 -> Adenosine 5-monophosphate + 2 H+, proton + Nicotinic acid ribonucleotide  (chloroplast)
   Genes: At5g20070
   Note: Imported from aragem model, gpr from Uniprot

9. NADPH:NAD+ oxidoreductase, EC 1.6.1.1, 1.6.1.2, 1.6.1.3
   NADPH + NAD+ + 0.448082 prot_standard -> NADH + NADP+  (chloroplast)

10. NADPH:NAD+ oxidoreductase (reversible), EC 1.6.1.1, 1.6.1.2, 1.6.1.3
   NADH + NADP+ + 0.448082 prot_standard -> NADPH + NAD+  (chloroplast)

11. NADP+ 2'-phosphohydrolase, EC 3.1.3.108
   H2O, water + NADP+ + 0.448082 prot_standard -> Orthophosphate + NAD+  (chloroplast)
   Note: Evidence and GPR from Uniprot or BRENDA

12. L-aspartate:oxygen oxidoreductase, EC 1.4.3.16
   O2, oxygen + Aspartate + 1.56284 prot_G01503 -> Hydrogen peroxide + iminoaspartate  (chloroplast)
   Genes: ATAre_2_5G22490

13. succinate-semialdehyde:NAD+ oxidoreductase, EC 1.2.1.16, 1.2.1.24
   H2O, water + Succinate semialdehyde + NAD+ + 0.448082 prot_standard -> NADH + Succinate + H+, proton  (chloroplast)
   Note: Evidence and GPR from Uniprot or BRENDA